One subsystem of Lactobacillus casei UCD174 (Tjmoutinho/Lactobacillus), a genome-scale metabolic model of Lacticaseibacillus casei UCD174: 3 reactions and 3 genes.
The model file names no subsystems; reactions are grouped by the subsystem or pathway that their identifiers have in BiGG, VMH, KEGG or MetaCyc, so a group may be only a fragment of its pathway.

1. glutamate racemase, EC 5.1.1.3
   L-Glutamate <=> D-Glutamate  (cytosol)
   Genes: 1051659_._3_._peg_._839 or 1051659_._3_._peg_._196

2. UDP-N-acetylmuramoyl-L-alanine:D-glutamate ligase(ADP-forming), EC 6.3.2.9
   ATP + D-Glutamate + UDP-N-acetylmuramoyl-L-alanine => ADP + Phosphate + H+ + UDP-N-acetylmuramoyl-L-alanyl-D-glutamate  (cytosol)
   Genes: 1051659_._3_._peg_._1357

3. UDP-N-acetylmuramate:L-alanine ligase (ADP-forming), EC 6.3.2.8
   ATP + L-Alanine + UDP-MurNAc => ADP + Phosphate + H+ + UDP-N-acetylmuramoyl-L-alanine  (cytosol)

Subsystem: D-Glutamine and D-glutamate metabolism